AGORA2 Escherichia coli PA42: Arginine and proline metabolism
Organism: Escherichia coli PA42
36 reactions and 36 genes.

1. 5-deoxyadenosine nuclosidase
   5-Deoxyadenosine + H2O -> 5-deoxyribose + Adenine  (cytosol)

2. Trans-aconitate methyltransferase, EC 2.1.1.144
   trans-Aconitate + S-Adenosyl-L-methionine -> E-3-carboxy-2-pentenedioate 6-methyl ester + S-Adenosyl-L-homocysteine  (cytosol)
   Genes: ECPA42_RS14545
   MetaNetX MNXR441

3. acetylornithine transaminase, EC 2.6.1.11
   N(2)-acetyl-L-ornithine + 2-Oxoglutarate <-> 2-acetamido-5-oxopentanoate + L-glutamate  (cytosol)
   Genes: 1005510.3.5053_7.peg
   MetaNetX MNXR30610

4. glutamate 5-kinase, EC 2.7.2.11
   ATP + L-glutamate -> ADP + L-Glutamate 5-phosphate  (cytosol)
   Genes: 1005510.3.549.peg
   MetaNetX MNXR32778

5. Glutamate-5-semialdehyde dehydrogenase, reversible, EC 1.2.1.41
   L-Glutamate 5-phosphate + H+ + NADPH <-> L-Glutamate 5-semialdehyde + NADP+ + phosphate  (cytosol)
   Genes: ECPA42_RS22950
   MetaNetX MNXR2454

6. ornithine transacetylase, EC 2.3.1.35
   N(2)-acetyl-L-ornithine + L-glutamate <-> N-acetyl-L-glutamate(2-) + Ornithine  (cytosol)
   Genes: 1005510.3.5052.peg
   MetaNetX MNXR32051

7. acetylglutamate kinase, EC 2.7.2.8
   N-acetyl-L-glutamate(2-) + ATP -> N-acetyl-L-gamma-glutamyl phosphate(3-) + ADP  (cytosol)
   Genes: ECPA42_RS01520
   MetaNetX MNXR382

8. Adenosylmethionine Decarboxylase, EC 4.1.1.50
   S-Adenosyl-L-methionine + H+ -> S-Adenosylmethioninamine + CO2  (cytosol)
   Genes: ECPA42_RS23685
   Rhea 15984; KEGG R00178; MetaNetX MNXR95455

9. allophanate hydrolase, EC 3.5.1.54
   Allophanate + H2O + 3 H+ -> 2 CO2 + 2 Ammonium  (cytosol)
   Genes: ECPA42_RS20700 and ECPA42_RS20705
   MetaNetX MNXR81667

10. amidase, EC 3.5.1.4
   4-Guanidinobutanamide + H2O -> 4-Guanidinobutanoate + Ammonium  (cytosol)
   Genes: ECPA42_RS23065
   MetaNetX MNXR81677

11. amidase, EC 3.5.1.4
   H2O + 2-Phenylacetamide -> Ammonium + phenylacetate  (cytosol)
   Genes: ECPA42_RS23065
   MetaNetX MNXR81678

12. amidase, EC 3.5.1.4
   Acetamide + H2O -> Acetate + Ammonium  (cytosol)
   Genes: ECPA42_RS23065
   MetaNetX MNXR81680

13. amidase, EC 3.5.1.4
   Acrylamide + H2O -> acrylate + Ammonium  (cytosol)
   Genes: ECPA42_RS23065
   MetaNetX MNXR81681

14. arginine decarboxylase, EC 4.1.1.19
   L-arginine + H+ -> agmatinium(2+) + CO2  (cytosol)
   Genes: ECPA42_RS00715 or ECPA42_RS06735
   MetaNetX MNXR778

15. agmatinase, EC 3.5.3.11
   agmatinium(2+) + H2O -> Putrescine + Urea  (cytosol)
   Genes: ECPA42_RS06745
   MetaNetX MNXR558

16. Putrescine Transaminase, EC 2.6.1.29
   2-Oxoglutarate + Putrescine -> 4-Aminobutanal + L-glutamate  (cytosol)
   Genes: ECPA42_RS06075
   MetaNetX MNXR32288

17. urease, EC 3.5.1.5
   H2O + 2 H+ + Urea -> CO2 + 2 Ammonium  (cytosol)
   Genes: (ECPA42_RS18145 and ECPA42_RS0126500 and ECPA42_RS18140) or (ECPA42_RS18135 and ECPA42_RS18125 and ECPA42_RS18150 and ECPA42_RS18130)
   MetaNetX MNXR84402

18. Arginine succinyltransferase, EC 2.3.1.109
   L-arginine + Succinyl-CoA -> CoA + H+ + N2-Succinyl-L-arginine  (cytosol)
   Genes: ECPA42_RS13220
   MetaNetX MNXR879

19. Succinylarginine dihydrolase, EC 2.6.1.69
   2 H2O + 2 H+ + N2-Succinyl-L-arginine -> CO2 + 2 Ammonium + N2-Succinyl-L-ornithine  (cytosol)
   Genes: ECPA42_RS13230
   MetaNetX MNXR84149

20. Succinylornithine transaminase, EC 2.6.1.81
   2-Oxoglutarate + N2-Succinyl-L-ornithine -> L-glutamate + N2-Succinyl-L-glutamate 5-semialdehyde  (cytosol)
   Genes: ECPA42_RS13215
   MetaNetX MNXR32423

21. Succinylglutamic semialdehyde dehydrogenase, EC 1.2.1.71
   H2O + NAD+ + N2-Succinyl-L-glutamate 5-semialdehyde -> 2 H+ + NADH + N2-Succinyl-L-glutamate  (cytosol)
   Genes: ECPA42_RS13225
   MetaNetX MNXR4831

22. Succinylglutamate desuccinylase, EC 3.5.1.96
   H2O + N2-Succinyl-L-glutamate -> L-glutamate + Succinate  (cytosol)
   Genes: ECPA42_RS13235
   MetaNetX MNXR32394

23. Carbamate kinase
   ATP + CO2 + Ammonium -> ADP + Carbamoyl phosphate + 2 H+  (cytosol)
   Genes: ECPA42_RS22530 or ECPA42_RS21490

24. L-Erythro-4-Hydroxyglutamate:2-Oxoglutarate Aminotransferase, EC 2.6.1.1
   2-Oxoglutarate + erythro-4-hydroxy-L-glutamate(1-) -> 4-hydroxy-2-oxoglutarate(2-) + L-glutamate  (cytosol)
   Genes: ECPA42_RS19305
   MetaNetX MNXR33771

25. 2-dehydro-3-deoxy-phosphogluconate aldolase, EC 4.1.2.14
   4-hydroxy-2-oxoglutarate(2-) <-> glyoxylate + Pyruvate  (cytosol)
   Genes: ECPA42_RS12690 and ECPA42_RS12690
   MetaNetX MNXR1487

26. gamma-glutamyl-gamma aminobutyric acid dehydrogenase, EC 1.2.1.-
   gamma-glutamyl-gamma-butyraldehyde + H2O + NADP+ <-> gamma-glutamyl-gamma aminobutyric acid + 2 H+ + NADPH  (cytosol)
   Genes: ECPA42_RS15510
   MetaNetX MNXR2598

27. Gamma-glutamyl-gamma aminobutyric acid dehydrogenase, NAD, EC 1.2.1.-
   gamma-glutamyl-gamma-butyraldehyde + H2O + NAD+ <-> gamma-glutamyl-gamma aminobutyric acid + 2 H+ + NADH  (cytosol)
   Genes: ECPA42_RS15510
   MetaNetX MNXR85589

28. methylthioadenosine nucleosidase, EC 3.2.2.16
   5-Methylthioadenosine + H2O -> 5-Methylthio-D-ribose + Adenine  (cytosol)
   Genes: ECPA42_RS23495 and ECPA42_RS23495
   MetaNetX MNXR3638

29. L-ProlineNADP+ 5-oxidoreductase, EC 1.5.1.2
   NADP+ + L-proline <-> 1-Pyrroline-5-carboxylate + 2 H+ + NADPH  (cytosol)
   Genes: ECPA42_RS22215
   MetaNetX MNXR7299

30. L-ProlineNAD+ 5-Oxidoreductase, EC 1.5.1.2, 1.5.99.8
   NAD+ + L-proline -> 1-Pyrroline-5-carboxylate + 2 H+ + NADH  (cytosol)
   Genes: ECPA42_RS22215
   Rhea 14108; KEGG R01248; MetaNetX MNXR102303

31. Proline Dehydrogenase, EC 1.5.-.-, 1.5.99.8
   FAD + L-proline -> 1-Pyrroline-5-carboxylate + FADH2 + H+  (cytosol)
   Genes: ECPA42_RS18425
   KEGG R10507; MetaNetX MNXR103187

32. Proline dehydrogenase (trans-4-Hydroxy-L-proline), EC 1.5.99.8
   trans-4-hydroxy-L-proline + FAD <-> L-1-Pyrroline-3-hydroxy-5-carboxylate + FADH2 + H+  (cytosol)
   Genes: ECPA42_RS18425
   MetaNetX MNXR85051

33. Glutathionylspermidine amidase, EC 3.5.1.78
   Glutathionylspermidine + H2O -> Reduced glutathione + Spermidine  (cytosol)
   Genes: ECPA42_RS06480
   MetaNetX MNXR2822

34. Glutathionylspermidine synthetase, EC 6.3.1.8
   ATP + Reduced glutathione + Spermidine -> ADP + Glutathionylspermidine + H+ + phosphate  (cytosol)
   Genes: ECPA42_RS06480
   MetaNetX MNXR2823

35. Spermidine acetyltransferase, EC 2.3.1.57
   Acetyl-CoA + Spermidine -> N(1)-acetylspermidinium(2+) + CoA + H+  (cytosol)
   Genes: ECPA42_RS14025
   MetaNetX MNXR104491

36. Spermidine acetyltransferase (N8), EC 2.3.1.57, 2.6.1.29
   Acetyl-CoA + Spermidine -> CoA + H+ + N(8)-acetylspermidinium(2+)  (cytosol)
   Genes: ECPA42_RS14025
   MetaNetX MNXR104492